One subsystem of 1349.244 (emmamglass/PATHGENN), a genome-scale metabolic model of Streptococcus uberis: 3 reactions and 1 gene.
The model file names no subsystems; reactions are grouped by the subsystem or pathway that their identifiers have in BiGG, VMH, KEGG or MetaCyc, so a group may be only a fragment of its pathway.
The model names genes by KEGG entries, such as sik:K710_0704. These are probably homologs, not this organism's own genes.

- (+)-7-Isojasmonic acid CoA + Acetyl-CoA <=> 3-Oxo-OPC4-CoA + CoA in the cytosol. rxn07689 (EC 2.3.1.16), encoded by sik:K710_0704.
- OPC6-CoA + Acetyl-CoA <=> 3-Oxo-OPC8-CoA + CoA in the cytosol. rxn07681 (EC 2.3.1.16), encoded by sik:K710_0704.
- OPC4-CoA + Acetyl-CoA <=> 3-Oxo-OPC6-CoA + CoA in the cytosol. rxn07685 (EC 2.3.1.16), encoded by sik:K710_0704.

Subsystem: alpha-Linolenic acid metabolism